One subsystem of AGORA2 Streptococcus agalactiae LMG 14609, a genome-scale metabolic model of Streptococcus agalactiae LMG 14609, version 2.01: 22 reactions and 34 genes.

1. acetate kinase, EC 2.7.2.1
   Acetate + ATP <=> Acetyl phosphate + ADP  (cytosol)
   Genes: WP_000047533.1 or SAG0135_RS19680

2. phosphotransacetylase, EC 2.3.1.8
   Acetyl-CoA + phosphate <=> Acetyl phosphate + CoA  (cytosol)
   Genes: WP_032455489.1 or SAG0135_RS20510

3. acetoin dehydrogenase, EC 1.1.1.5
   (R)-Acetoin + NAD+ => Diacetyl + H+ + NADH  (cytosol)
   Genes: SAG0135_RS22155

4. (R)-Acetoin racemase
   (R)-Acetoin <=> (S)-Acetoin  (cytosol)
   Genes: SAG0135_RS17480 or WP_000106179.1 or SAG0135_RS12990

5. alcohol dehydrogenase (glycerol), EC 1.1.1.1
   D-Glyceraldehyde + H+ + NADH <=> Glycerol + NAD+  (cytosol)
   Genes: SAG0135_RS14100 or WP_001200715.1

6. S lactate acetaldehyde lyase formate forming
   L-lactate => Acetaldehyde + Formate  (cytosol)
   Genes: SAG0135_RS17755

7. acetaldehyde dehydrogenase (acetylating), EC 1.2.1.10
   Acetaldehyde + CoA + NAD+ <=> Acetyl-CoA + H+ + NADH  (cytosol)
   Genes: SAG0135_RS14100

8. Acetyl-CoA:carbon-dioxide ligase (ADP-forming), EC 6.4.1.2
   Acetyl-CoA + Carboxybiotin-carboxyl-carrier protein => Holocarboxylase (biotin covalent bound to Lys residue of apoC) + Malonyl-CoA  (cytosol)
   Genes: SAG0135_RS16095 and SAG0135_RS16100

9. L-Lactate dehydrogenase, irreversible
   2 Ferricytochrome c + L-lactate => 2 Ferrocytochrome C + 2 H+ + Pyruvate  (cytosol)
   Genes: SAG0135_RS21615 or SAG0135_RS23450 or WP_000507966.1 or WP_000197053.1

10. 2-aceto-2-hydroxybutanoate synthase, EC 2.2.1.6
   2-Oxobutanoate + H+ + Pyruvate => (S)-2-Aceto-2-hydroxybutanoate + CO2  (cytosol)
   Genes: alsS

11. D-Lactate Dehydrogenase, EC 1.1.1.28
   D-lactate + NAD+ <=> H+ + NADH + Pyruvate  (cytosol)
   Genes: SAG0135_RS18035 or SAG0135_RS18035

12. pyruvate formate lyase, EC 2.3.1.54
   CoA + Pyruvate => Acetyl-CoA + Formate  (cytosol)
   Genes: (SAG0135_RS14560 or SAG0135_RS14250) or (SAG0135_RS22830 or SAG0135_RS14590)

13. L-Lactate dehydrogenase (ubiquinone), EC 1.1.2.3
   L-lactate + Ubiquinone-8 => Pyruvate + Ubiquinol-8  (cytosol)
   Genes: WP_000507966.1 or WP_000197053.1 or SAG0135_RS23450 or SAG0135_RS21615

14. L-Lactate dehydrogenase (menaquinone), EC 1.1.2.3
   L-lactate + Menaquinone 8 => Menaquinol 8 + Pyruvate  (cytosol)
   Genes: WP_000197053.1 or WP_000507966.1 or SAG0135_RS23450 or SAG0135_RS21615

15. Malic Enzyme (NADP), EC 1.1.1.40
   L-malate + NADP+ => CO2 + NADPH + Pyruvate  (cytosol)
   Genes: SAG0135_RS15735

16. phosphoenolpyruvate carboxylase, reversible, EC 4.1.1.31
   H+ + Oxaloacetate + phosphate <=> CO2 + H2O + Phosphoenolpyruvate  (cytosol)
   Genes: SAG0135_RS16865 or WP_000019270.1

17. Dihydroxyacetone phosphotransferase, EC 2.7.1.121
   glycerone + Phosphoenolpyruvate => Dihydroxyacetone phosphate + Pyruvate  (cytosol)
   Genes: SAG0135_RS19355 or SAG0135_RS19355 or SAG0135_RS19350 or SAG0135_RS19345

18. Pyrophosphate:acetate phosphotransferase
   Acetate + Diphosphate => Acetyl phosphate + phosphate  (cytosol)
   Genes: SAG0135_RS15205 or arcC

19. D-Lactate dehydrogenase irreversible, EC 1.1.2.4, 1.1.2.5
   2 Ferricytochrome c + D-lactate => 2 Ferrocytochrome C + 2 H+ + Pyruvate  (cytosol)
   Genes: SAG0135_RS18035

20. Hydroxyacylglutathione Hydrolase, EC 3.1.2.6
   H2O + (R)-S-lactoylglutathionate(1-) => Reduced glutathione + H+ + D-lactate  (cytosol)
   Genes: SAG0135_RS22160

21. Lactoylglutathione Lyase, EC 4.4.1.5
   Reduced glutathione + methylglyoxal => (R)-S-lactoylglutathionate(1-)  (cytosol)
   Genes: SAG0135_RS21005 or gloA

22. D-lactate dehydrogenase, EC 1.1.2.4
   D-lactate + Ubiquinone-8 => Pyruvate + Ubiquinol-8  (cytosol)
   Genes: SAG0135_RS18035

Genes: SAG0135_RS14100, SAG0135_RS16095, SAG0135_RS16100, alsS, WP_000047533.1, SAG0135_RS19680, SAG0135_RS22155, SAG0135_RS17480, WP_000106179.1, SAG0135_RS12990, WP_001200715.1, SAG0135_RS19355, SAG0135_RS19350, SAG0135_RS19345, SAG0135_RS18035, SAG0135_RS22160, SAG0135_RS17755, SAG0135_RS21005, gloA, SAG0135_RS21615, SAG0135_RS23450, WP_000507966.1, WP_000197053.1, SAG0135_RS15735, SAG0135_RS14560, SAG0135_RS14250, SAG0135_RS22830, SAG0135_RS14590, SAG0135_RS16865, WP_000019270.1, SAG0135_RS15205, arcC, WP_032455489.1, SAG0135_RS20510

Subsystem: Pyruvate metabolism